One subsystem of Path2Models BMID000000140877, a genome-scale metabolic model of Legionella pneumophila subsp. pneumophila (strain Philadelphia 1 / ATCC 33152 / DSM 7513): 3 reactions and 2 genes.
The model assigns no subsystems; reactions are grouped by the KEGG pathway of their KEGG reaction, so a group may be only a fragment of its pathway. Arrows are two-way because the pipeline did not curate directions.

1. Donor:hydrogen-peroxide oxidoreductase, EC 1.11.1.21, 1.11.1.7
   4-hydroxycinnamyl alcohol <-> p-hydroxyphenyl lignin  (intracellular)
   Genes: lpg0194 or lpg2389
   KEGG R04007

2. Donor:hydrogen-peroxide oxidoreductase, EC 1.11.1.21, 1.11.1.7
   coniferol <-> guaiacyl lignin  (intracellular)
   Genes: lpg0194 or lpg2389
   KEGG R02596

3. Donor:hydrogen-peroxide oxidoreductase, EC 1.11.1.21, 1.11.1.7
   sinapyl alcohol <-> syringal lignin  (intracellular)
   Genes: lpg0194 or lpg2389
   KEGG R03919

Subsystem: Phenylpropanoid biosynthesis